Pathway: Glycolysis / Gluconeogenesis - Pectobacterium atrosepticum 21A
KEGG pathway pato00010
Organism: Pectobacterium atrosepticum 21A (Prokaryotes > Bacteria > Enterobacteria > Pectobacterium)
Projected from a reference pathway through KEGG orthologs, so not all of it need apply to this organism.
Class: Metabolism > Carbohydrate metabolism

Glycolysis (Embden-Meyerhof pathway), glucose => pyruvate (module M00001, complete in this genome)
1. alpha-D-Glucose => alpha-D-Glucose 6-phosphate. ATP + alpha-D-Glucose <=> ADP + alpha-D-Glucose 6-phosphate (R01786, EC 2.7.1.2). Catalysed by glucokinase: glk (GZ59_14370).
2. alpha-D-Glucose 6-phosphate <=> D-Fructose 6-phosphate (R13199, EC 5.3.1.9). Catalysed by glucose-6-phosphate isomerase: pgi (GZ59_39780).
3. D-Fructose 6-phosphate => D-Fructose 1,6-bisphosphate. ATP + D-Fructose 6-phosphate <=> ADP + D-Fructose 1,6-bisphosphate (R00756, EC 2.7.1.11). Catalysed by 6-phosphofructokinase 1: pfkA (GZ59_43640), GZ59_22060.
4. D-Fructose 1,6-bisphosphate <=> Glycerone phosphate + D-Glyceraldehyde 3-phosphate (R01068, EC 4.1.2.13). Catalysed by fructose-bisphosphate aldolase, class II: fbaA (GZ59_39100), GZ59_03680, GZ59_03690.
5. Glycerone phosphate <=> D-Glyceraldehyde 3-phosphate. D-Glyceraldehyde 3-phosphate <=> Glycerone phosphate (R01015, EC 5.3.1.1). Catalysed by triosephosphate isomerase (TIM): tpiA_1 (GZ59_08030), tpiA_2 (GZ59_43440).
6. D-Glyceraldehyde 3-phosphate <=> 3-Phospho-D-glyceroyl phosphate. D-Glyceraldehyde 3-phosphate + Orthophosphate + NAD+ <=> 3-Phospho-D-glyceroyl phosphate + NADH + H+ (R01061, EC 1.2.1.12). Catalysed by glyceraldehyde 3-phosphate dehydrogenase (phosphorylating): gapA (GZ59_22140).
7. 3-Phospho-D-glyceroyl phosphate <=> 3-Phospho-D-glycerate. ATP + 3-Phospho-D-glycerate <=> ADP + 3-Phospho-D-glyceroyl phosphate (R01512, EC 2.7.2.3). Catalysed by phosphoglycerate kinase: pgk (GZ59_39110).
8. 3-Phospho-D-glycerate <=> 2-Phospho-D-glycerate. 2-Phospho-D-glycerate <=> 3-Phospho-D-glycerate (R01518, EC 5.4.2.11). Catalysed by 2,3-bisphosphoglycerate-dependent phosphoglycerate mutase: gpmA (GZ59_14180); 2,3-bisphosphoglycerate-dependent phosphoglycerate mutase: gpmB (GZ59_38960).
9. 2-Phospho-D-glycerate <=> Phosphoenolpyruvate. 2-Phospho-D-glycerate <=> Phosphoenolpyruvate + H2O (R00658, EC 4.2.1.11). Catalysed by enolase 1/2/3: eno (GZ59_35890).
10. Phosphoenolpyruvate => Pyruvate. ATP + Pyruvate <=> ADP + Phosphoenolpyruvate (R00200, EC 2.7.1.40). Catalysed by pyruvate kinase: GZ59_27360, pykA (GZ59_20750).

Gluconeogenesis, oxaloacetate => fructose-6P (module M00003, complete in this genome)
1. Oxaloacetate => Phosphoenolpyruvate. ATP + Oxaloacetate <=> ADP + Phosphoenolpyruvate + CO2 (R00341, EC 4.1.1.49). Catalysed by phosphoenolpyruvate carboxykinase (ATP): pckA (GZ59_41600).
2. Phosphoenolpyruvate <=> 2-Phospho-D-glycerate. Reaction R00658 (eno), as in step 9 of module M00001.
3. 2-Phospho-D-glycerate <=> 3-Phospho-D-glycerate. Reaction R01518 (gpmA, gpmB), as in step 8 of module M00001.
4. 3-Phospho-D-glycerate <=> 3-Phospho-D-glyceroyl phosphate. Reaction R01512 (pgk), as in step 7 of module M00001.
5. 3-Phospho-D-glyceroyl phosphate <=> D-Glyceraldehyde 3-phosphate. Reaction R01061 (gapA), as in step 6 of module M00001.
6. D-Glyceraldehyde 3-phosphate <=> Glycerone phosphate. Reaction R01015 (tpiA_1, tpiA_2), as in step 5 of module M00001.
7. Glycerone phosphate + D-Glyceraldehyde 3-phosphate <=> D-Fructose 1,6-bisphosphate. Reaction R01068 (fbaA, GZ59_03680, GZ59_03690), as in step 4 of module M00001.
8. D-Fructose 1,6-bisphosphate => D-Fructose 6-phosphate. D-Fructose 1,6-bisphosphate + H2O <=> D-Fructose 6-phosphate + Orthophosphate (R00762, EC 3.1.3.11). Catalysed by fructose-1,6-bisphosphatase II: glpX (GZ59_43400); fructose-1,6-bisphosphatase I: fbp (GZ59_39260).

Pyruvate oxidation, pyruvate => acetyl-CoA (module M00307, complete in this genome)
1. Pyruvate + Thiamin diphosphate => 2-(alpha-Hydroxyethyl)thiamine diphosphate. Pyruvate + Thiamin diphosphate <=> 2-(alpha-Hydroxyethyl)thiamine diphosphate + CO2 (R00014, EC 1.2.4.1). Catalysed by pyruvate dehydrogenase E1 component: aceE (GZ59_37840).
2. 2-(alpha-Hydroxyethyl)thiamine diphosphate + Enzyme N6-(lipoyl)lysine <=> [Dihydrolipoyllysine-residue acetyltransferase] S-acetyldihydrolipoyllysine + Thiamin diphosphate (R03270, EC 1.2.4.1). Catalysed by pyruvate dehydrogenase E1 component: aceE.
3. [Dihydrolipoyllysine-residue acetyltransferase] S-acetyldihydrolipoyllysine <=> Acetyl-CoA + Enzyme N6-(dihydrolipoyl)lysine. Acetyl-CoA + Enzyme N6-(dihydrolipoyl)lysine <=> CoA + [Dihydrolipoyllysine-residue acetyltransferase] S-acetyldihydrolipoyllysine (R02569, EC 2.3.1.12). Catalysed by pyruvate dehydrogenase E2 component (dihydrolipoyllysine-residue acetyltransferase): GZ59_37830.
  Alternative to steps 1-3: Pyruvate => Acetyl-CoA. Pyruvate + CoA + NAD+ <=> Acetyl-CoA + CO2 + NADH + H+ (R00209, EC 1.2.1.104). Catalysed by pyruvate dehydrogenase E1 component: aceE; dihydrolipoyl dehydrogenase: lpdA (GZ59_37820); pyruvate dehydrogenase E2 component (dihydrolipoyllysine-residue acetyltransferase): GZ59_37830. Alternatively: 2 Reduced ferredoxin + Acetyl-CoA + CO2 + 2 H+ <=> 2 Oxidized ferredoxin + Pyruvate + CoA (R01196, EC 1.2.7.1). Catalysed by pyruvate-ferredoxin/flavodoxin oxidoreductase: nifJ (GZ59_29610), GZ59_07290. Alternatively: Pyruvate + CoA + Oxidized flavodoxin <=> Acetyl-CoA + CO2 + Reduced flavodoxin (R10866, EC 1.2.8.1). Catalysed by pyruvate-ferredoxin/flavodoxin oxidoreductase: nifJ, GZ59_07290.
4. Enzyme N6-(dihydrolipoyl)lysine <=> Enzyme N6-(lipoyl)lysine. Enzyme N6-(dihydrolipoyl)lysine + NAD+ <=> Enzyme N6-(lipoyl)lysine + NADH + H+ (R07618, EC 1.8.1.4). Catalysed by dihydrolipoyl dehydrogenase: lpdA.

Further reactions
  alpha-D-Glucose <=> beta-D-Glucose (R01602, EC 5.1.3.3). Catalysed by aldose 1-epimerase: galM (GZ59_14240).
  beta-D-Glucose => beta-D-Glucose 6-phosphate. ATP + beta-D-Glucose <=> ADP + beta-D-Glucose 6-phosphate (R01600, EC 2.7.1.2). Catalysed by glucokinase: glk.
  alpha-D-Glucose 6-phosphate <=> beta-D-Glucose 6-phosphate (R02739, EC 5.1.3.15, 5.3.1.9). Catalysed by glucose-6-phosphate 1-epimerase: GZ59_22130; glucose-6-phosphate isomerase: pgi.
  alpha-D-Glucose 6-phosphate <=> beta-D-Fructose 6-phosphate (R02740, EC 5.3.1.9). Catalysed by glucose-6-phosphate isomerase: pgi.
  Pyruvate <=> Phosphoenolpyruvate. ATP + Pyruvate + H2O <=> AMP + Phosphoenolpyruvate + Orthophosphate (R00199, EC 2.7.9.2). Catalysed by pyruvate, water dikinase: ppsA (GZ59_27510).
  Acetate => Acetyl-CoA. ATP + Acetate + CoA <=> AMP + Diphosphate + Acetyl-CoA (R00235, EC 6.2.1.1). Catalysed by acetyl-CoA synthetase: GZ59_07150.
  Acetaldehyde <=> Acetate. Acetaldehyde + NADP+ + H2O <=> Acetate + NADPH + H+ (R00711, EC 1.2.1.-). Catalysed by aldehyde dehydrogenase: aldB (GZ59_01000).
  Ethanol <=> Acetaldehyde. Ethanol + NADP+ <=> Acetaldehyde + NADPH + H+ (R00746, EC 1.1.1.2). Catalysed by alcohol/geraniol dehydrogenase (NADP+): GZ59_32100; alcohol dehydrogenase (NADP+): GZ59_39480.
  Ethanol <=> Acetaldehyde. Ethanol + NAD+ <=> Acetaldehyde + NADH + H+ (R00754, EC 1.1.1.1). Catalysed by S-(hydroxymethyl)glutathione dehydrogenase / alcohol dehydrogenase: adhC (GZ59_18460); acetaldehyde dehydrogenase / alcohol dehydrogenase: adhE (GZ59_22360).
  D-Glucose 1-phosphate => alpha-D-Glucose. D-Glucose 1-phosphate + H2O <=> alpha-D-Glucose + Orthophosphate (R00947, EC 3.1.3.10). Catalysed by glucose-1-phosphatase: GZ59_00360.
  D-Glucose 1-phosphate <=> alpha-D-Glucose 6-phosphate (R00959, EC 5.4.2.2). Catalysed by phosphoglucomutase: pgm (GZ59_13690).
  D-Glucose => alpha-D-Glucose 6-phosphate. Protein N(pi)-phospho-L-histidine + D-Glucose <=> Protein histidine + alpha-D-Glucose 6-phosphate (R02738, EC 2.7.1.199). Catalysed by sugar PTS system EIIA component: crr (GZ59_08280); glucose PTS system EIICB or EIICBA component: ptsG (GZ59_27960); maltose/glucose PTS system EIICB component: GZ59_32400.
  Salicin => Salicin 6-phosphate. Protein N(pi)-phospho-L-histidine + Salicin <=> Protein histidine + Salicin 6-phosphate (R04394, EC 2.7.1.-). Catalysed by beta-glucoside (arbutin/salicin/cellobiose) PTS system EIICB component: ascF (GZ59_23990); sugar PTS system EIIA component: crr.
  Salicin 6-phosphate => beta-D-Glucose 6-phosphate. Salicin 6-phosphate + H2O <=> Salicyl alcohol + beta-D-Glucose 6-phosphate (R05134, EC 3.2.1.86). Catalysed by 6-phospho-beta-glucosidase: GZ59_07940, GZ59_27320, celH (GZ59_36750), bglH (GZ59_44830), GZ59_45030, bglA (GZ59_45320), GZ59_14900, GZ59_05790, ascB (GZ59_23980).
  Arbutin => Arbutin 6-phosphate. Protein N(pi)-phospho-L-histidine + Arbutin <=> Protein histidine + Arbutin 6-phosphate (R05132, EC 2.7.1.-). Catalysed by beta-glucoside (arbutin/salicin/cellobiose) PTS system EIICB component: ascF; sugar PTS system EIIA component: crr.
  Arbutin 6-phosphate => beta-D-Glucose 6-phosphate. Arbutin 6-phosphate + H2O <=> Hydroquinone + beta-D-Glucose 6-phosphate (R05133, EC 3.2.1.86). Catalysed by 6-phospho-beta-glucosidase: GZ59_07940, GZ59_27320, celH, bglH, GZ59_45030, bglA, GZ59_14900, GZ59_05790, ascB.

Modules complete in this genome
  Glycolysis, core module involving three-carbon compounds (M00002)
  Gluconeogenesis, oxaloacetate => fructose-6P (M00003)
  Glycolysis (Embden-Meyerhof pathway), glucose => pyruvate (M00001)
  Pyruvate oxidation, pyruvate => acetyl-CoA (M00307)
